# Phenazine biosynthesis - Enterobacter sp. ODB01
KEGG pathway end00405
Organism: Enterobacter sp. ODB01 (Prokaryotes > Bacteria > Enterobacteria > Enterobacter)
Derived from the reference map by orthology, which does not show that the pathway is active here.
Class: Metabolism > Biosynthesis of other secondary metabolites

## Reactions
* (5S,6S)-6-Amino-5-hydroxycyclohexa-1,3-diene-1-carboxylate <=> (1R,6S)-6-Amino-5-oxocyclohex-2-ene-1-carboxylate (R09707, EC 5.3.3.17). Catalysed by trans-2,3-dihydro-3-hydroxyanthranilate isomerase: A4308_14585.
* Chorismate => Anthranilate. Chorismate + L-Glutamine <=> Anthranilate + Pyruvate + L-Glutamate (R00986, EC 4.1.3.27). Catalysed by anthranilate synthase component I: A4308_16795.
